Tryptophan metabolism in Limosilactobacillus reuteri
Subsystem of Lactobacillus reuteri strain KLR2003 (Tjmoutinho/Lactobacillus), a genome-scale metabolic model of Limosilactobacillus reuteri. It holds 3 reactions and 2 genes.
The model file names no subsystems; reactions are grouped by the subsystem or pathway that their identifiers have in BiGG, VMH, KEGG or MetaCyc, so a group may be only a fragment of its pathway.

1. rxn03366, EC 1.2.1.-
   H2O + NADP + 5-(2'-Formylethyl)-4,6-dihydroxypicolinate <-> NADPH + 2 H+ + 5-(2'-Carboxyethyl)-4,6-dihydroxypicolinate  (cytosol)
   Genes: 1598_._297_._peg_._1664

2. rxn03365, EC 1.2.1.-
   H2O + NAD + 5-(2'-Formylethyl)-4,6-dihydroxypicolinate <-> NADH + 2 H+ + 5-(2'-Carboxyethyl)-4,6-dihydroxypicolinate  (cytosol)
   Genes: 1598_._297_._peg_._1664

3. Indole-3-acetamide amidohydrolase, EC 3.5.1.4
   H2O + Indole-3-acetamide -> NH3 + Indoleacetate  (cytosol)
   Genes: 1598_._297_._peg_._621

Genes: 1598_._297_._peg_._1664, 1598_._297_._peg_._621